Vitamins and Cofactor Biosynthesis in an organism or community that the file does not name
Subsystem of SRR9205905.asm1 (Gibbons-Lab/2021_microbiome_course_data), a genome-scale metabolic model of an organism or community that the file does not name. It holds 7 reactions and 6 genes.
The model file names no subsystems; reactions are grouped by the subsystem or pathway that their identifiers have in BiGG, VMH, KEGG or MetaCyc, so a group may be only a fragment of its pathway.

reaction | equation | compartment | EC | gene rule | PMID
ADCPS1: Adenosylcobinamide-phosphate synthase | Adenosyl-cobyric acid + 1-Aminopropan-2-ol + ATP => Adenosyl cobinamide + ADP + H+ + Phosphate | cytosol | 6.3.1.10 | k141_18_68 or (k141_18_68 and k141_30_6) | -
ADCPS2: Adenosylcobinamide-phosphate synthase | Adenosyl-cobyric acid + D-1-Aminopropan-2-ol O-phosphate + ATP => Adenosyl cobinamide phosphate + ADP + H+ + Phosphate | cytosol | 6.3.1.10 | k141_18_64 or k141_18_68 or (k141_18_68 and k141_30_6) | -
HMPK2: Hydroxymethylpyrimidine kinase (CTP) | 4-Amino-5-hydroxymethyl-2-methylpyrimidine + CTP => 4-Amino-2-methyl-5-phosphomethylpyrimidine + CDP + H+ | cytosol | - | k141_63_77 | -
HMPK3: Hydroxymethylpyrimidine kinase (UTP) | 4-Amino-5-hydroxymethyl-2-methylpyrimidine + UTP => 4-Amino-2-methyl-5-phosphomethylpyrimidine + H+ + UDP | cytosol | - | k141_63_77 | -
HMPK4: Hydroxymethylpyrimidine kinase (GTP) | 4-Amino-5-hydroxymethyl-2-methylpyrimidine + GTP => 4-Amino-2-methyl-5-phosphomethylpyrimidine + GDP + H+ | cytosol | - | k141_63_77 | -
MTHFR: 5,10-methylenetetrahydrofolate reductase (FADH2) | FADH2 + H+ + 5,10-Methylenetetrahydrofolate => 5-Methyltetrahydrofolate + FAD | cytosol | 1.7.99.5 | k141_45_275 | -
PPNCL: Phosphopantothenate-cysteine ligase | D-4'-Phosphopantothenate + CTP + L-Cysteine => N-((R)-4-Phosphopantothenoyl)-L-cysteine + CDP + H+ + Phosphate | cytosol | 6.3.2.5 | k141_45_99 | -